# Cardiolipin Biosynthesis CL(10:0/12:0/12:0/20:0) (PW178132)

Organism: Homo sapiens
Category: Metabolic

## Reactions among these elements
1. Dihydroxyacetone phosphate + NADH => Glycerol 3-phosphate + NAD; catalysed by Glycerol-3-phosphate dehydrogenase [NAD(+)], cytoplasmic (GPD1)
2. Decanoyl-CoA + Glycerol 3-phosphate => Coenzyme A + LysoPA(10:0/0:0); catalysed by Glycerol-3-phosphate acyltransferase (GPAM), glycerol-3-phosphate acyltransferase
3. LysoPA(10:0/0:0) + Lauroyl-CoA => Coenzyme A + PA(10:0/12:0); catalysed by 1-Acyl-sn-glycerol-3-phosphate acyltransferase epsilon

## Proteins
Glycerol-3-phosphate dehydrogenase [NAD(+)], cytoplasmic (GPD1, P21695); 1-Acyl-sn-glycerol-3-phosphate acyltransferase epsilon (AGPAT5, Q9NUQ2); Phosphatidate cytidylyltransferase 2 (CDS2, O95674); CDP-diacylglycerol--glycerol-3-phosphate 3-phosphatidyltransferase, mitochondrial (PGS1, Q32NB8); Phosphatidylglycerophosphatase and protein-tyrosine phosphatase 1 (PTPMT1, Q8WUK0); Cardiolipin synthase (CRLS1, Q9UJA2); Glycerol-3-phosphate acyltransferase

## Genes in the diagram
GPAM

## Metabolites
CDP-DG(10:0/12:0); CDP-DG(12:0/20:0); Coenzyme A; Cytidine monophosphate; Cytidine triphosphate; Decanoyl-CoA; Dihydroxyacetone phosphate; Glycerol 3-phosphate; Hydrogen Ion; Lauroyl-CoA; LysoPA(10:0/0:0); NAD; NADH; PA(10:0/12:0); PG(16:0/16:0); PGP(10:0/12:0); Phosphate; Pyrophosphate; Water

## Description
Cardiolipin (CL) is an important component of the inner mitochondrial membrane where it constitutes about 20% of the total lipid composition. It is essential for the optimal function of numerous enzymes that are involved in mitochondrial energy metabolism (Wikipedia). Cardiolipin biosynthesis occurs mainly in the mitochondria, but there also exists an alternative synthesis route for CDP-diacylglycerol that takes place in the endoplasmic reticulum. This second route may supplement this pathway. All membrane-localized enzymes are coloured dark green in the image. First, dihydroxyacetone phosphate (or glycerone phosphate) from glycolysis is used by the cytosolic enzyme glycerol-3-phosphate dehydrogenase [NAD(+)] to synthesize sn-glycerol 3-phosphate. Second, the mitochondrial outer membrane enzyme glycerol-3-phosphate acyltransferase esterifies an acyl-group to the sn-1 position of sn-glycerol 3-phosphate to form 1-acyl-sn-glycerol 3-phosphate (lysophosphatidic acid or LPA). Third, the enzyme 1-acyl-sn-glycerol-3-phosphate acyltransferase converts LPA into phosphatidic acid (PA or 1,2-diacyl-sn-glycerol 3-phosphate) by esterifying an acyl-group to the sn-2 position of the glycerol backbone. PA is then transferred to the inner mitochondrial membrane to continue cardiolipin synthesis. Fourth, magnesium-dependent phosphatidate cytidylyltransferase catalyzes the conversion of PA into CDP-diacylglycerol. Fifth, CDP-diacylglycerol--glycerol-3-phosphate 3-phosphatidyltransferase synthesizes phosphatidylglycerophosphate (PGP). Sixth, phosphatidylglycerophosphatase and protein-tyrosine phosphatase dephosphorylates PGP to form phosphatidylglycerol (PG). Last, cardiolipin synthase catalyzes the synthesis of cardiolipin by transferring a phosphatidyl group from a second CDP-diacylglycerol to PG. It requires a divalent metal cation cofactor.

## References
PMID 16678169, PMID 21173190, PMID 22409430, PMID 18238778, PMID 16460752